Cardiolipin Biosynthesis CL(16:1(9Z)/16:0/18:2(9Z,12Z)/18:4(6Z,9Z,12Z,15Z)) (SMP0209605)

Organism: Homo sapiens
Category: Metabolite Pathway / Metabolic

Description:
Cardiolipin (CL) is an important component of the inner mitochondrial membrane where it constitutes about 20% of the total lipid composition. It is essential for the optimal function of numerous enzymes that are involved in mitochondrial energy metabolism (Wikipedia). Cardiolipin biosynthesis occurs mainly in the mitochondria, but there also exists an alternative synthesis route for CDP-diacylglycerol that takes place in the endoplasmic reticulum. This second route may supplement this pathway. All membrane-localized enzymes are coloured dark green in the image. First, dihydroxyacetone phosphate (or glycerone phosphate) from glycolysis is used by the cytosolic enzyme glycerol-3-phosphate dehydrogenase [NAD(+)] to synthesize sn-glycerol 3-phosphate. Second, the mitochondrial outer membrane enzyme glycerol-3-phosphate acyltransferase esterifies an acyl-group to the sn-1 position of sn-glycerol 3-phosphate to form 1-acyl-sn-glycerol 3-phosphate (lysophosphatidic acid or LPA). Third, the enzyme 1-acyl-sn-glycerol-3-phosphate acyltransferase converts LPA into phosphatidic acid (PA or 1,2-diacyl-sn-glycerol 3-phosphate) by esterifying an acyl-group to the sn-2 position of the glycerol backbone. PA is then transferred to the inner mitochondrial membrane to continue cardiolipin synthesis. Fourth, magnesium-dependent phosphatidate cytidylyltransferase catalyzes the conversion of PA into CDP-diacylglycerol. Fifth, CDP-diacylglycerol--glycerol-3-phosphate 3-phosphatidyltransferase synthesizes phosphatidylglycerophosphate (PGP). Sixth, phosphatidylglycerophosphatase and protein-tyrosine phosphatase dephosphorylates PGP to form phosphatidylglycerol (PG). Last, cardiolipin synthase catalyzes the synthesis of cardiolipin by transferring a phosphatidyl group from a second CDP-diacylglycerol to PG. It requires a divalent metal cation cofactor.

Reactions among these elements:
1. Cytidine triphosphate + PA(16:1(9Z)/16:0) => Pyrophosphate + CDP-DG(16:1(9Z)/16:0); catalysed by Phosphatidate cytidylyltransferase 2 (CDS2)
2. Dihydroxyacetone phosphate + NADH => Glycerol 3-phosphate + NAD; catalysed by Glycerol-3-phosphate dehydrogenase [NAD(+)], cytoplasmic (GPD1)
3. CDP-DG(16:1(9Z)/16:0) + Glycerol 3-phosphate => PGP(16:1(9Z)/16:0) + Cytidine monophosphate; catalysed by CDP-diacylglycerol--glycerol-3-phosphate 3-phosphatidyltransferase, mitochondrial (PGS1)

Proteins:
Glycerol-3-phosphate dehydrogenase [NAD(+)], cytoplasmic (GPD1, P21695); 1-Acyl-sn-glycerol-3-phosphate acyltransferase epsilon (AGPAT5, Q9NUQ2); Phosphatidate cytidylyltransferase 2 (CDS2, O95674); CDP-diacylglycerol--glycerol-3-phosphate 3-phosphatidyltransferase, mitochondrial (PGS1, Q32NB8); Phosphatidylglycerophosphatase and protein-tyrosine phosphatase 1 (PTPMT1, Q8WUK0); Cardiolipin synthase (CRLS1, Q9UJA2); Glycerol-3-phosphate acyltransferase

Genes in the diagram:
GPAM

Metabolites:
CDP-DG(16:1(9Z)/16:0); Coenzyme A; Cytidine monophosphate; Cytidine triphosphate; Dihydroxyacetone phosphate; Glycerol 3-phosphate; Hydrogen Ion; LysoPA(16:1(9Z)/0:0); NAD; NADH; PA(16:1(9Z)/16:0); PG(16:0/16:0); PGP(16:1(9Z)/16:0); Phosphate; Pyrophosphate; Water

References:
PMID 16678169, PMID 21173190, PMID 22409430, PMID 18238778, PMID 16460752, PMID 24549054, PMID 7772607, PMID 14702039, PMID 17974005